Pseudomonas putida KT2440 (jmcamza/biotech-strains-gems): Glycolysis
Organism: Pseudomonas putida KT2440
3 reactions and 4 genes.
The model file names no subsystems; reactions are grouped by the subsystem or pathway that their identifiers have in BiGG, VMH, KEGG or MetaCyc, so a group may be only a fragment of its pathway.

1. Dehydrogluconokinase (2DHGLCK), EC 2.7.1.13
   ATP + 2 H+ + 2-Dehydro-D-gluconate => ADP + 6-Phospho-2-dehydro-D-gluconate  (cytosol)
   Genes: NP_745518.1

2. Phosphogluconate 2 dehydrogenase (PGLCNDH), EC 1.1.1.43
   NADPH + 6-Phospho-2-dehydro-D-gluconate <=> 6-Phospho-D-gluconate + 2 H+ + NADP+  (cytosol)
   Genes: NP_745516.1

3. GADktpp, EC 1.1.99.3
   FAD [cytosol] + D-Gluconate [periplasm] <=> FADH2 [cytosol] + 2-Dehydro-D-gluconate [periplasm]
   Genes: NP_745522.1 and NP_745523.1